# Carbapenem biosynthesis - kgo
KEGG pathway kgo00332
Organism: kgo
Genes are placed on KEGG's reference pathway by orthology. The organism may not use every step.
Class: Metabolism > Biosynthesis of other secondary metabolites

Carbapenems are broad-spectrum beta-lactam antibiotics, which are often considered as the antibiotics of last resort. A naturally occurring carbapenem, thienamycin, was first discovered in Streptomyces cattleya. This diagram shows how a simple carbapenem, carbapenem-3-carboxylate, is synthesized from malonyl-CoA and pyrroline-5-carboxylate. For structurally complex carbapenems, such as thienamycin, olivanic acid, epi-thienamycin and carbapenems of the OA-6129 group, uncertainty remains about the mechanism and timing for the inversion of the C-5 carbapenam bridgehead, the desaturation of the C-2/C-3 bond and the attachment of the C-2 and C-6 side chains.

[Reactions]
L-Glutamate => L-Glutamyl 5-phosphate. ATP + L-Glutamate <=> ADP + L-Glutamyl 5-phosphate (R00239, EC 2.7.2.11). Catalysed by glutamate 5-kinase: CEW81_19840.
L-Glutamyl 5-phosphate => L-Glutamate 5-semialdehyde. L-Glutamate 5-semialdehyde + Orthophosphate + NADP+ <=> L-Glutamyl 5-phosphate + NADPH + H+ (R03313, EC 1.2.1.41). Catalysed by glutamate-5-semialdehyde dehydrogenase: proA (CEW81_19835).

[Compounds on the reference map, across all species]
CoA; L-Glutamate; Malonyl-CoA; L-Cysteine; L-Proline; Pantetheine; Pantetheine 4'-phosphate; L-Glutamate 5-semialdehyde; L-Glutamyl 5-phosphate; (S)-1-Pyrroline-5-carboxylate; Thienamycin; (5R)-Carbapen-2-em-3-carboxylate; Epithienamycin E; (2S,5S)-trans-Carboxymethylproline; (3S,5S)-Carbapenam-3-carboxylic acid; 8-Dehydroxythienamycin; Northienamycin; OA-6129 B1; OA-6129 B2; N-Acetylthienamycin; Epithienamycin F; OA-6129 A; OA-6129 C; MM 4550; Deacetylepithienamycin F; C20817; C20818; C20819; 2,3-Dihydrothienamycin; C20821; C20822; C20823

[Related pathways]
Arginine and proline metabolism
